Methionine and cysteine metabolism in Alistipes shahii WAL 8301
Subsystem of AGORA2 Alistipes shahii WAL 8301, a genome-scale metabolic model of Alistipes shahii WAL 8301, version 2.01. It holds 13 reactions and 13 genes.

reaction | equation | compartment | EC | gene rule | PMID
Adenosylhomocysteinase | S-Adenosyl-L-homocysteine + H2O <=> Adenosine + L-homocysteine | cytosol | 3.3.1.1 | g.3099.peg.819 | -
O-Acetyl-L-homoserine acetate-lyase | O-Acetyl-L-homoserine + Reduced thioredoxin + thiosulfate(2-) <=> Acetate + H+ + L-homocysteine + Sulfite + Oxidized thioredoxin | cytosol | 2.5.1.49 | 717959.3.peg.2240 | -
cysteine synthase (Thiosulfate) | O-Acetyl-L-serine + Reduced thioredoxin + thiosulfate(2-) <=> Acetate + L-cysteine + H+ + Sulfite + Oxidized thioredoxin | cytosol | 2.5.1.47 | 717959.3.peg.1754 | -
Cysteine Desulfhydrase | L-cysteine + H2O => Hydrogen sulfide + Ammonium + Pyruvate | cytosol | 4.4.1.1 | g.3099.peg.1575 | -
cysteine synthase | O-Acetyl-L-serine + Hydrogen sulfide => Acetate + L-cysteine + H+ | cytosol | 2.5.1.47 | 717959.3.1754_5.peg | -
O-succinylhomoserine lyase (H2S), irreversible | Hydrogen sulfide + O-Succinyl-L-homoserine => H+ + L-homocysteine + Succinate | cytosol | 4.2.99.9 | g.3099.peg.1668 | -
Cystathionine Beta-Synthase | L-homocysteine + L-serine => L-cystathionine + H2O | cytosol | 4.2.1.22 | 717959.3.1754_5.peg | -
Methionine Synthase | 5-Methyltetrahydrofolate + L-homocysteine => H+ + L-methionine + 5,6,7,8-Tetrahydrofolate | cytosol | 2.1.1.13 | 717959.3.1035.peg | -
Methionine Adenosyltransferase | ATP + H2O + L-methionine => S-Adenosyl-L-methionine + phosphate + Diphosphate | cytosol | 2.5.1.6 | g.3099.peg.380 | -
L-methionine-S-oxide reductase, reversible | L-Methionine Sulfoxide + Reduced thioredoxin <=> H2O + L-methionine + Oxidized thioredoxin | cytosol | 1.8.4.13, 1.8.4.14 | g.3099.peg.1709 | -
homoserine O-trans-acetylase | Acetyl-CoA + L-homoserine <=> O-Acetyl-L-homoserine + CoA | cytosol | 2.3.1.31 | 717959.3.2241.peg or 717959.3.2242.peg | -
Serine acetyltransferase (EC 2.3.1.30) | Acetyl-CoA + L-serine => O-Acetyl-L-serine + CoA | cytosol | 2.3.1.30 | 717959.3.308_4.peg | -
L-Serine Ammonia-Lyase Ec:4.3.1.17 | L-serine => Ammonium + Pyruvate | cytosol | 4.3.1.17 | g.3099.peg.66 | -

Genes: g.3099.peg.819, 717959.3.peg.2240, g.3099.peg.1575, 717959.3.1754_5.peg, 717959.3.peg.1754, 717959.3.2241.peg, 717959.3.2242.peg, g.3099.peg.380, 717959.3.1035.peg, g.3099.peg.1709, 717959.3.308_4.peg, g.3099.peg.1668, g.3099.peg.66